lane122s000603_bin.3.o (franciscozorrilla/soil_auxo): genome-scale metabolic model of an organism or community that the file does not name
File lane122s000603_bin.3.o.xml in the GitHub repository franciscozorrilla/soil_auxo.
Description: This model was built with CarveMe version 1.5.1

The model has 1325 reactions, 1020 metabolites and 419 genes. Metabolites by compartment: cytosol 657, periplasm 193, extracellular space 170.
The model file names no subsystems; reactions are grouped by the subsystem or pathway that their identifiers have in BiGG, VMH, KEGG or MetaCyc, so a group may be only a fragment of its pathway.

Subsystems (reactions, genes):
- Exchange and demand reactions: 164, 0
- Transport, Inner Membrane: 130, 48
- Cofactor and Prosthetic Group Biosynthesis: 91, 47
- Glycerophospholipid metabolism: 89, 8
- Transport, Outer Membrane Porin: 85, 3
- Transport: 77, 29
- Nucleotide Salvage Pathway: 68, 33
- Alternate Carbon Metabolism: 50, 33
- Membrane Lipid Metabolism: 43, 20
- Cell Envelope Biosynthesis: 42, 23
- Inorganic Ion Transport and Metabolism: 35, 16
- Murein Recycling: 29, 15
- Transport, extracellular: 23, 4
- Transport, Outer Membrane: 23, 5
- Arginine and proline metabolism: 21, 13
- Purine and Pyrimidine Biosynthesis: 18, 15
- Tyrosine, Tryptophan, and Phenylalanine Metabolism: 16, 14
- Glycolysis / Gluconeogenesis: 15, 17
- Valine, leucine, and isoleucine metabolism: 14, 7
- Histidine metabolism: 13, 5
- Lipids: 12, 7
- Cysteine Metabolism: 12, 8
- Glycine and Serine Metabolism: 11, 8
- Threonine and Lysine Metabolism: 11, 10
- Murein Biosynthesis: 11, 7
- Methionine Metabolism: 10, 7
- Aromatic Compound degradation: 10, 4
- Valine, leucine and isoleucine degradation: 9, 6
- Oxidative Phosphorylation: 9, 9
- Citric Acid Cycle: 7, 8
- Pentose phosphate pathway: 7, 6
- Pyruvate metabolism: 6, 5
- Nitrogen metabolism: 6, 4
- Phosphate and sulfur: 6, 1
- Amino acids and related molecules: 6, 1
- Folate Metabolism: 6, 8
- Fatty Acid Degradation: 5, 5
- Vitamins and Cofactor Biosynthesis: 5, 2
- Butanoate metabolism: 5, 2
- Nucleotide Metabolism: 5, 3
- Alanine and Aspartate Metabolism: 5, 6
- Cofactor and Prosthetic Group Metabolism: 5, 2
- Anaplerotic Reactions: 5, 7
- PHAs Metabolism: 4, 0
- Amino Acid Metabolism: 4, 1
- Fatty acid synthesis: 4, 5
- Glycine, serine and threonine metabolism: 3, 4
- Methylglyoxal Metabolism: 3, 2
- Lysine metabolism: 3, 2
- ATP-driven transport: 3, 3
- Alternate Carbon and Nitrogen source, Amines and Polyamines Metabolism: 3, 0
- Fatty acid activation: 3, 2
- Glutamate metabolism: 3, 5
- Reactions with no subsystem: 3, 0
- Central Metabolism: 3, 3
- Nucleotides and nucleic acids: 3, 7
- Carbohydrates and related molecules: 2, 1
- Secondary transporters: 2, 0
- Other Amino Acid Metabolism: 2, 1
- Energy Metabolism: 2, 1
- Membrane bioenergetics: 2, 1
- Glyoxylate Metabolism: 2, 0
- Phenylacetyl-CoA pathway: 2, 2
- Fatty Acid Metabolism: 2, 0
- Lipid Metabolism: 2, 0
- Starch and sucrose metabolism: 2, 0
- Biomass and maintenance functions: 2, 1
- Transport of unknown mechanism: 2, 0
- Pyrimidine metabolism: 2, 0
- Sulfur metabolism: 2, 0
- Ubiquinone and other terpenoid-quinone biosynthesis: 1, 0
- Benzoate degradation: 1, 2
- Transport, ABC system: 1, 0
- Aminosugars metabolism: 1, 0
- Alternate Carbon, Butanediol Metabolism: 1, 1
- Pyruvate Met: 1, 1
- Nucleotides: 1, 1
- Coenzymes and prosthetic groups: 1, 1
- IMP Biosynthesis: 1, 0
- beta-Alanine metabolism: 1, 0
- ROS Detoxification: 1, 1
- Alternate Carbon and Nitrogen source, D Amino acids Metabolism: 1, 0
- Iron uptake and metabolism: 1, 0
- One carbon pool by folate: 1, 0
- Lysine degradation: 1, 0
- Membrane Metabolism: 1, 0
- Putative Transporters: 1, 1
- Alternate Carbon, Ascorbate and Aldarate Metabolism: 1, 0
- Calvin cycle/Pentose phosphate pathway: 1, 1
- Terpenoid backbone biosynthesis: 1, 0
- Fatty acid elongation: 1, 2
- Inositol phosphate metabolism: 1, 1
- Nicotinate and nicotinamide metabolism: 1, 0
- NAD Metabolism: 1, 0
- Glutathione metabolism: 1, 1
- Folate biosynthesis: 1, 0
- TCA cycle: 1, 1
- Phenylalanine metabolism: 1, 4
- Propanoate metabolism: 1, 1
- Translation: 1, 1
- Stickland Reaction: 1, 0
- Oxidoreduction of electron transfer metabolites: 1, 1
- Energy Production and Conversion: 1, 0
- Thiamine metabolism: 1, 0
- Aminosugar metabolism: 1, 1

Biomass reaction Biomass reaction: 0.000223 10-Formyltetrahydrofolate + 0.513689 L-Alanine + 0.000223 S-Adenosyl-L-methionine + 0.295792 L-Arginine + 0.241055 L-Asparagine + 0.241055 L-Aspartate + 54.1248 ATP + 0.005205 Calcium + 0.005205 Chloride + 0.000576 Coenzyme A + 0.0001 Co2+ + 0.133508 CTP + 0.000709 Copper + 0.09158 L-Cysteine + 0.026166 DATP + 0.027017 DCTP + 0.027017 DGTP + 0.026166 DTTP + 0.000223 Flavin adenine dinucleotide oxidized + 0.006715 Fe2+ + 0.007808 Iron (Fe3+) + 0.26316 L-Glutamine + 0.26316 L-Glutamate + 0.612638 Glycine + 0.215096 GTP + 48.6015 H2O + 0.094738 L-Histidine + 0.290529 L-Isoleucine + 0.195193 Potassium + 0.450531 L-Leucine + 0.343161 L-Lysine + 0.153686 L-Methionine + 0.008675 Magnesium + 0.000223 5,10-Methylenetetrahydrofolate + 0.000691 Manganese + 0.0001 Menaquinol 8 + 0.001831 Nicotinamide adenine dinucleotide + 0.000447 Nicotinamide adenine dinucleotide phosphate + 0.185265 L-Phenylalanine + 0.221055 L-Proline + 0.000223 Pyridoxal 5'-phosphate + 0.000223 Riboflavin C17H20N4O6 + 0.215792 L-Serine + 0.004338 Sulfate + 0.000223 5,6,7,8-Tetrahydrofolate + 0.000223 Thiamine diphosphate + 0.253687 L-Threonine + 0.056843 L-Tryptophan + 0.137896 L-Tyrosine + 0.1 Undecaprenyl-diphospho-N-acetylmuramoyl-(N-acetylglucosamine)-L-ala-D-glu-meso-2,6-diaminopimeloyl-D-ala-D-ala + 0.144104 UTP + 0.423162 L-Valine + 0.000341 Zinc => 53.95 ADP + 53.95 H+ + 53.9457 Phosphate + 0.773903 Diphosphate